One subsystem of S92_minglc_871_04-11-2021 (andreas-wagner-uzh/community-assembly-2022), a genome-scale metabolic model of an organism or community that the file does not name: 5 reactions.
The model file names no subsystems; reactions are grouped by the subsystem or pathway that their identifiers have in BiGG, VMH, KEGG or MetaCyc, so a group may be only a fragment of its pathway.

- NADPH + O2 + H+ + 4-Coumaroylshikimate → H2O + NADP + 5-O-Caffeoylshikimic acid in the cytosol. trans-5-O-(4-coumaroyl)-D-shikimate,NADPH:oxygen oxidoreductase, no gene assigned.
- S-Adenosyl-L-methionine + Caffeyl aldehyde → S-Adenosyl-homocysteine + Ferulaldehyde in the cytosol. caffeic aldehyde:3,4-dihydroxy-trans-cinnamate 3-O-methyltransferase, no gene assigned.
- H2O + NADP + Ferulaldehyde → NADPH + H+ + Ferulate in the cytosol. Coniferyl aldehyde:NADP oxidoreductase, no gene assigned.
- ATP + CoA + Ferulate → PPi + AMP + Feruloyl-CoA in the cytosol. Ferulate:CoA ligase (AMP-forming), no gene assigned.
- quin + Caffeoyl-CoA ⇌ CoA + Chlorogenate in the cytosol. Caffeoyl-CoA:quinate O-(hydroxycinnamoyl)transferase, no gene assigned.

Subsystem: Phenylpropanoid biosynthesis